Pathway: Novobiocin biosynthesis - Pseudomonas syringae CC1557
KEGG pathway psyr00401
Organism: Pseudomonas syringae CC1557 (Prokaryotes > Bacteria > other Gammaproteobacteria > Pseudomonas)
Projected from a reference pathway through KEGG orthologs, so not all of it need apply to this organism.
Class: Metabolism > Biosynthesis of other secondary metabolites

Reactions:
L-Tyrosine <=> 3-(4-Hydroxyphenyl)pyruvate. L-Tyrosine + 2-Oxoglutarate <=> 3-(4-Hydroxyphenyl)pyruvate + L-Glutamate (R00734, EC 2.6.1.57, 2.6.1.9). Catalysed by histidinol-phosphate aminotransferase: N018_04560; aromatic-amino-acid transaminase: N018_09185, N018_00980.
Prephenate => 3-(4-Hydroxyphenyl)pyruvate. Prephenate + NAD+ <=> 3-(4-Hydroxyphenyl)pyruvate + CO2 + NADH + H+ (R01728, EC 1.3.1.12). Catalysed by cyclohexadieny/prephenate dehydrogenase / 3-phosphoshikimate 1-carboxyvinyltransferase: N018_07200.
